One subsystem of Diaphorobacter-nitroreducens (paromita98/RECONSTRUCTION-OF-GENOME-SCALE-METABOLIC-MODEL), a genome-scale metabolic model of Diaphorobacter nitroreducens: 7 reactions and 4 genes.

reaction | equation | compartment | EC | gene rule | PMID
ATP phosphohydrolase (disaccharide-importing) | H2O [cytosol] + ATP [cytosol] + LACT [extracellular space] -> Phosphate [cytosol] + H+ [cytosol] + ADP [cytosol] + LACT [cytosol] | several | 3.6.3.18, 7.5.2.2 | NZ_CP016278_1_101629_102651 or NZ_CP016278_1_1420237_1419104 or NZ_CP016278_1_2354380_2355369 | -
ATP phosphohydrolase (disaccharide-importing) | H2O [cytosol] + ATP [cytosol] + Amylotriose [extracellular space] -> Phosphate [cytosol] + H+ [cytosol] + ADP [cytosol] + Amylotriose [cytosol] | several | 3.6.3.18, 7.5.2.2 | NZ_CP016278_1_101629_102651 or NZ_CP016278_1_1420237_1419104 or NZ_CP016278_1_2354380_2355369 | -
ATP phosphohydrolase (disaccharide-importing) | H2O [cytosol] + ATP [cytosol] + Maltoheptaose [extracellular space] -> Phosphate [cytosol] + H+ [cytosol] + ADP [cytosol] + Maltoheptaose [cytosol] | several | 3.6.3.18, 7.5.2.2 | NZ_CP016278_1_101629_102651 or NZ_CP016278_1_1420237_1419104 or NZ_CP016278_1_2354380_2355369 | -
ATP phosphohydrolase (disaccharide-importing) | H2O [cytosol] + ATP [cytosol] + TRHL [extracellular space] -> Phosphate [cytosol] + H+ [cytosol] + TRHL [cytosol] + ADP [cytosol] | several | 3.6.3.18 | NZ_CP016278_1_101629_102651 or NZ_CP016278_1_1420237_1419104 or NZ_CP016278_1_2354380_2355369 or NZ_CP016278_1_2850464_2848818 | -
ATP phosphohydrolase (disaccharide-importing) | H2O [cytosol] + ATP [cytosol] + Stachyose [extracellular space] -> Phosphate [cytosol] + H+ [cytosol] + ADP [cytosol] + Stachyose [cytosol] | several | 3.6.3.18, 7.5.2.2 | NZ_CP016278_1_101629_102651 or NZ_CP016278_1_1420237_1419104 or NZ_CP016278_1_2354380_2355369 | -
ATP phosphohydrolase (lbeta-lactose importing) | H2O [cytosol] + ATP [cytosol] + beta-Lactose [extracellular space] -> Phosphate [cytosol] + H+ [cytosol] + ADP [cytosol] + beta-Lactose [cytosol] | several | 3.6.3.18, 7.5.2.2 | NZ_CP016278_1_101629_102651 or NZ_CP016278_1_1420237_1419104 or NZ_CP016278_1_2354380_2355369 | -
Lacto-N-biose ABC transporter | H2O [cytosol] + ATP [cytosol] + Lacto-N-biose [extracellular space] -> Phosphate [cytosol] + H+ [cytosol] + ADP [cytosol] + Lacto-N-biose [cytosol] | several | 3.6.3.18, 7.5.2.2 | NZ_CP016278_1_101629_102651 or NZ_CP016278_1_1420237_1419104 or NZ_CP016278_1_2354380_2355369 | -

Subsystem: LNT-DEGRADATION